Path2Models BMID000000141692: Phosphonate and phosphinate metabolism
Organism: Staphylococcus epidermidis (strain ATCC 12228)
1 reaction and 1 gene.
The model assigns no subsystems; reactions are grouped by the KEGG pathway of their KEGG reaction, so a group may be only a fragment of its pathway. Arrows are two-way because the pipeline did not curate directions.

1. acetyl-CoA:demethylphosphinothricin N-acetyltransferase (MNXR18463_i), EC 2.3.1.-
   H(+) + CoA + N-acetyl demethylphosphinothricin <=> acetyl-CoA(4-) + demethyl-phosphinothricin  (intracellular)
   Genes: SE2077